One subsystem of bin5.mdl (vicru93/Community-scale-metabolic-modelling-in-AD), a genome-scale metabolic model of an organism or community that the file does not name: 4 reactions and 4 genes.
The model file names no subsystems; reactions are grouped by the subsystem or pathway that their identifiers have in BiGG, VMH, KEGG or MetaCyc, so a group may be only a fragment of its pathway.

1. 2-Amino-4-hydroxy-6-(erythro-1,2,3-trihydroxypropyl) dihydropteridine triphosphate hydrolase, EC 3.5.4.16
   2,5-Diamino-6-(5'-triphosphoryl-3',4'-trihydroxy-2'-oxopentyl)- amino-4-oxopyrimidine -> H2O + 7,8-Dihydroneopterin 3'-triphosphate  (cytosol)
   Genes: f_Oscillospiraceae_g_s_.CDS.859

2. 7,8-dihydropteroate:L-glutamate ligase (ADP-forming), EC 6.3.2.12, 6.3.2.17
   ATP + L-Glutamate + Dihydropteroate -> ADP + Phosphate + H+ + Dihydrofolate  (cytosol)
   Genes: f_Oscillospiraceae_g_s_.CDS.1209

3. Tetrahydrofolate:L-glutamate gamma-ligase (ADP-forming), EC 6.3.2.17
   ATP + L-Glutamate + Tetrahydrofolate -> ADP + Phosphate + H+ + THF-L-glutamate  (cytosol)
   Genes: f_Oscillospiraceae_g_s_.CDS.1209

4. 7-aminomethyl-7-carbaguanine:NADP+ oxidoreductase, EC 1.7.1.13
   2 NADP + Base Q <-> 2 NADPH + 3 H+ + 7-Cyano-7-deazaguanine  (cytosol)
   Genes: f_Oscillospiraceae_g_s_.CDS.2402_mRNA and f_Oscillospiraceae_g_s_.CDS.2402

Genes: f_Oscillospiraceae_g_s_.CDS.859, f_Oscillospiraceae_g_s_.CDS.1209, f_Oscillospiraceae_g_s_.CDS.2402_mRNA, f_Oscillospiraceae_g_s_.CDS.2402

Subsystem: Folate biosynthesis